A KEGG organism pathway
Organism: Staphylococcus aureus USA300-ISMMS1 (MRSA) (Prokaryotes > Bacteria > Bacilli > Staphylococcus)
Projected from a reference pathway through KEGG orthologs, so not all of it need apply to this organism.

## Reactions
* L-Selenocysteine => L-Alanine + Hydrogen selenide. L-Selenocysteine + Reduced acceptor <=> Hydrogen selenide + L-Alanine + Acceptor (R03599, EC 4.4.1.16). Catalysed by cysteine desulfurase / selenocysteine lyase: AZ30_04340.
* L-Selenocysteine => L-Selenocystathionine. O-Phosphorylhomoserine + L-Selenocysteine <=> L-Selenocystathionine + Orthophosphate (R04944, EC 2.5.1.48). Catalysed by cystathionine gamma-synthase: AZ30_01840.
* L-Selenocystathionine => Selenohomocysteine. L-Selenocystathionine + H2O <=> Selenohomocysteine + Ammonia + Pyruvate (R04941, EC 4.4.1.13). Catalysed by cysteine-S-conjugate beta-lyase: AZ30_01835.
* Selenohomocysteine => L-Selenomethionine. Selenohomocysteine + 5-Methyltetrahydropteroyltri-L-glutamate <=> L-Selenomethionine + Tetrahydropteroyltri-L-glutamate (R09365, EC 2.1.1.13, 2.1.1.14). Catalysed by 5-methyltetrahydropteroyltriglutamate--homocysteine methyltransferase: AZ30_01825; methionine synthase / methylenetetrahydrofolate reductase (NADH): AZ30_01830.
* L-Selenomethionine => Selenomethionyl-tRNA(Met). ATP + L-Selenomethionine + tRNA(Met) <=> AMP + Diphosphate + Selenomethionyl-tRNA(Met) (R04773, EC 6.1.1.10). Catalysed by methionyl-tRNA synthetase: AZ30_02400.
* L-Selenocysteine => L-Selenocystathionine. O-Succinyl-L-homoserine + L-Selenocysteine <=> L-Selenocystathionine + Succinate (R04946, EC 2.5.1.48). Catalysed by cystathionine gamma-synthase: AZ30_01840.
* Selenite => Hydrogen selenide. Hydrogen selenide + 3 NADP+ + 3 H2O <=> Selenite + 3 NADPH + 5 H+ (R03596, EC 1.8.1.9). Catalysed by thioredoxin reductase (NADPH): AZ30_03965.
* Methylselenic acid => Methaneselenol. 2 NADPH + 2 H+ + Methylselenic acid <=> 2 NADP+ + 2 H2O + Methaneselenol (R09372, EC 1.8.1.9). Catalysed by thioredoxin reductase (NADPH): AZ30_03965.

The pathway described above: Selenocompound metabolism - Staphylococcus aureus USA300-ISMMS1 (MRSA)
KEGG pathway saui00450
Class: Metabolism > Metabolism of other amino acids
